One subsystem of AGORA2 Escherichia coli UM146, a genome-scale metabolic model of Escherichia coli UM146, version 2.01: 16 reactions and 9 genes.

- Glyceraldehyde 3-phosphate + H+ + Pyruvate → CO2 + 1-deoxy-D-xylulose 5-phosphate in the cytosol. 1-deoxy-D-xylulose 5-phosphate synthase (EC 4.1.3.37), encoded by 869729.3.3268.peg. MetaNetX MNXR55306.
- 1-deoxy-D-xylulose 5-phosphate + H+ + NADPH ⇌ 2-C-methyl-D-erythritol 4-phosphate + NADP+ in the cytosol. 1-deoxy-D-xylulose reductoisomerase, reversible (EC 1.1.1.267), encoded by UM146_RS24525. MetaNetX MNXR1818.
- 2-C-methyl-D-erythritol 4-phosphate + CTP + H+ → 4-(cytidine 5-diphospho)-2-C-methyl-D-erythritol + Diphosphate in the cytosol. 2-C-methyl-D-erythritol 4-phosphate cytidylyltransferase (EC 2.7.7.60), encoded by UM146_RS02910. MetaNetX MNXR69431.
- 4-(cytidine 5-diphospho)-2-C-methyl-D-erythritol + ATP → 2-phospho-4-(cytidine 5-diphospho)-2-C-methyl-D-erythritol + ADP + H+ in the cytosol. 4-(cytidine 5-diphospho)-2-C-methyl-D-erythritol kinase (EC 2.7.1.148), encoded by UM146_RS11415. MetaNetX MNXR1102.
- 2-phospho-4-(cytidine 5-diphospho)-2-C-methyl-D-erythritol → 2-C-methyl-D-erythritol 2,4-cyclodiphosphate + CMP in the cytosol. 2-C-methyl-D-erythritol 2,4-cyclodiphosphate synthase (EC 4.6.1.12), encoded by UM146_RS02915. MetaNetX MNXR3474.
- 2-C-methyl-D-erythritol 2,4-cyclodiphosphate + NADH → 1-hydroxy-2-methyl-2-(E)-butenyl 4-diphosphate + H2O + NAD+ in the cytosol. 2C-methyl-D-erythritol 2,4 cyclodiphosphate dehydratase (EC 1.17.7.1), encoded by UM146_RS04250. MetaNetX MNXR55700.
- 1-hydroxy-2-methyl-2-(E)-butenyl 4-diphosphate + H+ + NADH → Dimethylallyl diphosphate + H2O + NAD+ in the cytosol. 1-hydroxy-2-methyl-2-(E)-butenyl 4-diphosphate reductase (dmpp) (EC 1.17.1.2), encoded by UM146_RS23750. MetaNetX MNXR68731.
- 1-hydroxy-2-methyl-2-(E)-butenyl 4-diphosphate + H+ + NADPH ⇌ Dimethylallyl diphosphate + H2O + NADP+ in the cytosol. 4-hydroxy-3-methylbut-2-enyl diphosphate reductase (NADP), reversible (EC 1.17.1.2), encoded by UM146_RS23750. MetaNetX MNXR71767.
- 1-hydroxy-2-methyl-2-(E)-butenyl 4-diphosphate + H+ + NADH → H2O + Isopentenyl diphosphate + NAD+ in the cytosol. 1-hydroxy-2-methyl-2-(E)-butenyl 4-diphosphate reductase (ipdp) (EC 1.17.1.2), encoded by UM146_RS23750. MetaNetX MNXR55660.
- 2-trans,6-trans,10-trans-geranylgeranyl diphosphate(3-) + Isopentenyl diphosphate → all-trans-Pentaprenyl diphosphate + Diphosphate in the cytosol. geranylgeranyltranstransferase (EC 2.5.1.81), encoded by UM146_RS00470. MetaNetX MNXR71442.
- Isopentenyl diphosphate + all-trans-Pentaprenyl diphosphate → all-trans-Hexaprenyl diphosphate + Diphosphate in the cytosol. trans-pentaprenyltranstransferase (EC 2.5.1.90), encoded by UM146_RS00470. MetaNetX MNXR74519.
- all-trans-Hexaprenyl diphosphate + Isopentenyl diphosphate → all-trans-Heptaprenyl diphosphate + Diphosphate in the cytosol. trans-hexaprenyltranstransferase (EC 2.5.1.30), encoded by UM146_RS00470. MetaNetX MNXR69238.
- all-trans-Heptaprenyl diphosphate + Isopentenyl diphosphate → all-trans-Octaprenyl diphosphate + Diphosphate in the cytosol. all-trans-Heptaprenyltransferase (EC 2.5.1.90), encoded by UM146_RS00470. MetaNetX MNXR74518.
- Farnesyl diphosphate + 4 Isopentenyl diphosphate → all-trans-Heptaprenyl diphosphate + 4 Diphosphate in the cytosol. prenyl transferase (EC 2.5.1.30), no gene assigned.
- 1-hydroxy-2-methyl-2-(E)-butenyl 4-diphosphate + H+ + NADPH → H2O + Isopentenyl diphosphate + NADP+ in the cytosol. isopentenyl-diphosphateNAD(P)+ oxidoreductase (EC 1.17.1.2), encoded by UM146_RS23750. MetaNetX MNXR57060.
- 4-hydroxybenzoate + all-trans-Nonaprenyl diphosphate; solanesyl diphosphate ⇌ Nonaprenyl-4-hydroxybenzoate + Diphosphate in the cytosol. solanesyl-diphosphate:4-hydroxybenzoate nonaprenyltransferase, encoded by UM146_RS21085.

Genes: UM146_RS11415, UM146_RS23750, UM146_RS24525, 869729.3.3268.peg, UM146_RS00470, UM146_RS04250, UM146_RS02915, UM146_RS02910, UM146_RS21085

Subsystem: Terpenoid backbone biosynthesis